AGORA2 Escherichia coli 95 0941: Transport, periplasmatic (part 2 of 6)
Organism: Escherichia coli 95 0941
1157 reactions.

178. Adenosylcobalamin diffusion extracellular to periplasm (ADOCBLtex)
   Adenosylcobalamin [extracellular space] <=> Adenosylcobalamin [periplasm]

179. Adenosylcobalamin transport via ABC system, periplasmatic (ADOCBLabcpp)
   Adenosylcobalamin [periplasm] + ATP [cytosol] + H2O [cytosol] => Adenosylcobalamin [cytosol] + ADP [cytosol] + H+ [cytosol] + phosphate [cytosol]

180. Release of B12 by SIMPle Diffusion, periplasmatic (CBLTDepp)
   Adenosylcobalamin [cytosol] => Adenosylcobalamin [periplasm]

181. L-alanyl-L-aspartate diffusion extracellular to periplasm (ALAASPtex)
   L-alanyl-L-aspartate [extracellular space] <=> L-alanyl-L-aspartate [periplasm]

182. L-alanyl-L-aspartate transport via ABC system, periplasmatic (ALAASPabcpp)
   L-alanyl-L-aspartate [periplasm] + ATP [cytosol] + H2O [cytosol] => ADP [cytosol] + L-alanyl-L-aspartate [cytosol] + H+ [cytosol] + phosphate [cytosol]

183. L-alanyl-L-glutamine diffusion extracellular to periplasm (ALAGLNtex)
   L-alanyl-L-glutamine [extracellular space] <=> L-alanyl-L-glutamine [periplasm]

184. L-alanyl-L-glutamine transport via ABC system, periplasmatic (ALAGLNabcpp)
   L-alanyl-L-glutamine [periplasm] + ATP [cytosol] + H2O [cytosol] => ADP [cytosol] + L-alanyl-L-glutamine [cytosol] + H+ [cytosol] + phosphate [cytosol]

185. L-alanyl-L-glutamate diffusion extracellular to periplasm (ALAGLUtex)
   L-alanyl-L-glutamate [extracellular space] <=> L-alanyl-L-glutamate [periplasm]

186. L-alanyl-L-glutamate transport via ABC system, periplasmatic (ALAGLUabcpp)
   L-alanyl-L-glutamate [periplasm] + ATP [cytosol] + H2O [cytosol] => ADP [cytosol] + L-alanyl-L-glutamate [cytosol] + H+ [cytosol] + phosphate [cytosol]

187. L-alanylglycine diffusion extracellular to periplasm (ALAGLYtex)
   L-alanylglycine [extracellular space] <=> L-alanylglycine [periplasm]

188. L-alanylglycine transport via ABC system, periplasmatic (ALAGLYabcpp)
   L-alanylglycine [periplasm] + ATP [cytosol] + H2O [cytosol] => ADP [cytosol] + L-alanylglycine [cytosol] + H+ [cytosol] + phosphate [cytosol]

189. L-alanyl-L-histidine diffusion extracellular to periplasm (ALAHIStex)
   L-alanyl-L-histidine [extracellular space] <=> L-alanyl-L-histidine [periplasm]

190. L-alanyl-L-histidine transport via ABC system, periplasmatic (ALAHISabcpp)
   L-alanyl-L-histidine [periplasm] + ATP [cytosol] + H2O [cytosol] => ADP [cytosol] + L-alanyl-L-histidine [cytosol] + H+ [cytosol] + phosphate [cytosol]

191. L-alanyl-L-leucine diffusion extracellular to periplasm (ALALEUtex)
   L-alanyl-L-leucine [extracellular space] <=> L-alanyl-L-leucine [periplasm]

192. L-alanyl-L-leucine transport via ABC system, periplasmatic (ALALEUabcpp)
   L-alanyl-L-leucine [periplasm] + ATP [cytosol] + H2O [cytosol] => ADP [cytosol] + L-alanyl-L-leucine [cytosol] + H+ [cytosol] + phosphate [cytosol]

193. L-alanyl-L-threonine diffusion extracellular to periplasm (ALATHRtex)
   L-alanyl-L-threonine [extracellular space] <=> L-alanyl-L-threonine [periplasm]

194. L-alanyl-L-threonine transport via ABC system, periplasmatic (ALATHRabcpp)
   L-alanyl-L-threonine [periplasm] + ATP [cytosol] + H2O [cytosol] => ADP [cytosol] + L-alanyl-L-threonine [cytosol] + H+ [cytosol] + phosphate [cytosol]

195. D-alanine diffusion extracellular to periplasm (ALA_Dtex)
   D-alanine [extracellular space] <=> D-alanine [periplasm]

196. D-Alanine Transport via Proton Symport, periplasmatic (DALAt2rpp)
   D-alanine [periplasm] + H+ [periplasm] <=> D-alanine [cytosol] + H+ [cytosol]

197. L-alanine diffusion extracellular to periplasm (ALA_Ltex)
   L-alanine [extracellular space] <=> L-alanine [periplasm]

198. Transport of Alanine via Pat4, periplasmatic (ALAPAT4tepp)
   L-alanine [periplasm] <=> L-alanine [cytosol]

199. L-alanine transport in via proton symport, periplasmatic (ALAt2pp)
   L-alanine [periplasm] + H+ [periplasm] => L-alanine [cytosol] + H+ [cytosol]

200. Allantoin diffusion extracellular to periplasm (ALLTNtex)
   Allantoin [extracellular space] <=> Allantoin [periplasm]

201. Allatoin transport in via proton symport, periplasmatic (ALLTNt2rpp)
   Allantoin [periplasm] + H+ [periplasm] <=> Allantoin [cytosol] + H+ [cytosol]

202. 4-Hydroxyalprazolam Glucuronide diffusion extracellular to periplasm (ALPZ_4OH_GLCtex)
   4-Hydroxyalprazolam Glucuronide [extracellular space] <=> 4-Hydroxyalprazolam Glucuronide [periplasm]

203. Glucuronate transport in via proton symport 4-Hydroxyalprazolam Glucuronide, periplasmatic (ALPZ_4OH_GLCt2pp)
   4-Hydroxyalprazolam Glucuronide [periplasm] + H+ [periplasm] => 4-Hydroxyalprazolam Glucuronide [cytosol] + H+ [cytosol]

204. beta-glucuronidase reaction product export 4-Hydroxyalprazolam, periplasmatic (ALPZ_4OHtepp)
   4-Hydroxyalprazolam [cytosol] => 4-Hydroxyalprazolam [periplasm]

205. 4-Hydroxyalprazolam diffusion extracellular to periplasm (ALPZ_4OHtex)
   4-Hydroxyalprazolam [extracellular space] <=> 4-Hydroxyalprazolam [periplasm]

206. Alpha-Hydroxyalprazolam Glucuronide diffusion extracellular to periplasm (ALPZ_AOH_GLCtex)
   Alpha-Hydroxyalprazolam Glucuronide [extracellular space] <=> Alpha-Hydroxyalprazolam Glucuronide [periplasm]

207. Glucuronate transport in via proton symport Alpha-Hydroxyalprazolam Glucuronide, periplasmatic (ALPZ_AOH_GLCt2pp)
   Alpha-Hydroxyalprazolam Glucuronide [periplasm] + H+ [periplasm] => Alpha-Hydroxyalprazolam Glucuronide [cytosol] + H+ [cytosol]

208. beta-glucuronidase reaction product export Alpha-Hydroxyalprazolam, periplasmatic (ALPZ_AOHtepp)
   Alpha-Hydroxyalprazolam [cytosol] => Alpha-Hydroxyalprazolam [periplasm]

209. Alpha-Hydroxyalprazolam diffusion extracellular to periplasm (ALPZ_AOHtex)
   Alpha-Hydroxyalprazolam [extracellular space] <=> Alpha-Hydroxyalprazolam [periplasm]

210. Desmethylalfentanil Glucuronide (AM14 Glucuronide) diffusion extracellular to periplasm (AM14_GLCtex)
   Desmethylalfentanil Glucuronide (AM14 Glucuronide) [extracellular space] <=> Desmethylalfentanil Glucuronide (AM14 Glucuronide) [periplasm]

211. Glucuronate transport in via proton symport Desmethylalfentanil Glucuronide (AM14 Glucuronide), periplasmatic (AM14_GLCt2pp)
   Desmethylalfentanil Glucuronide (AM14 Glucuronide) [periplasm] + H+ [periplasm] => Desmethylalfentanil Glucuronide (AM14 Glucuronide) [cytosol] + H+ [cytosol]

212. beta-glucuronidase reaction product export Desmethylalfentanil (AM14), periplasmatic (AM14tepp)
   Desmethylalfentanil (AM14) [cytosol] => Desmethylalfentanil (AM14) [periplasm]

213. Desmethylalfentanil (AM14) diffusion extracellular to periplasm (AM14tex)
   Desmethylalfentanil (AM14) [extracellular space] <=> Desmethylalfentanil (AM14) [periplasm]

214. beta-glucuronidase reaction product export AM1c (cyclosporine), periplasmatic (AM1CCStepp)
   AM1c (cyclosporine) [cytosol] => AM1c (cyclosporine) [periplasm]

215. AM1c (cyclosporine) diffusion extracellular to periplasm (AM1CCStex)
   AM1c (cyclosporine) [extracellular space] <=> AM1c (cyclosporine) [periplasm]

216. AM1c-glucuronide (cyclosporine) diffusion extracellular to periplasm (AM1CGLCtex)
   AM1c-glucuronide (cyclosporine) [extracellular space] <=> AM1c-glucuronide (cyclosporine) [periplasm]

217. Glucuronate transport in via proton symport AM1c-glucuronide (cyclosporine), periplasmatic (AM1CGLCt2pp)
   AM1c-glucuronide (cyclosporine) [periplasm] + H+ [periplasm] => AM1c-glucuronide (cyclosporine) [cytosol] + H+ [cytosol]

218. N-(4-Hydroxyphenyl)Propanamide Glucuronide (AM5 Glucuronide) diffusion extracellular to periplasm (AM5_GLCtex)
   N-(4-Hydroxyphenyl)Propanamide Glucuronide (AM5 Glucuronide) [extracellular space] <=> N-(4-Hydroxyphenyl)Propanamide Glucuronide (AM5 Glucuronide) [periplasm]

219. Glucuronate transport in via proton symport N-(4-Hydroxyphenyl)Propanamide Glucuronide (AM5 Glucuronide), periplasmatic (AM5_GLCt2pp)
   N-(4-Hydroxyphenyl)Propanamide Glucuronide (AM5 Glucuronide) [periplasm] + H+ [periplasm] => N-(4-Hydroxyphenyl)Propanamide Glucuronide (AM5 Glucuronide) [cytosol] + H+ [cytosol]

220. beta-glucuronidase reaction product export N-(4-Hydroxyphenyl)Propanamide (AM5), periplasmatic (AM5tepp)
   N-(4-Hydroxyphenyl)Propanamide (AM5) [cytosol] => N-(4-Hydroxyphenyl)Propanamide (AM5) [periplasm]

221. N-(4-Hydroxyphenyl)Propanamide (AM5) diffusion extracellular to periplasm (AM5tex)
   N-(4-Hydroxyphenyl)Propanamide (AM5) [extracellular space] <=> N-(4-Hydroxyphenyl)Propanamide (AM5) [periplasm]

222. Desmethylnoralfentanil Glucuronide (AM6 Glucuronide) diffusion extracellular to periplasm (AM6_GLCtex)
   Desmethylnoralfentanil Glucuronide (AM6 Glucuronide) [extracellular space] <=> Desmethylnoralfentanil Glucuronide (AM6 Glucuronide) [periplasm]

223. Glucuronate transport in via proton symport Desmethylnoralfentanil Glucuronide (AM6 Glucuronide), periplasmatic (AM6_GLCt2pp)
   Desmethylnoralfentanil Glucuronide (AM6 Glucuronide) [periplasm] + H+ [periplasm] => Desmethylnoralfentanil Glucuronide (AM6 Glucuronide) [cytosol] + H+ [cytosol]

224. beta-glucuronidase reaction product export Desmethylnoralfentanil (AM6), periplasmatic (AM6tepp)
   Desmethylnoralfentanil (AM6) [cytosol] => Desmethylnoralfentanil (AM6) [periplasm]

225. Desmethylnoralfentanil (AM6) diffusion extracellular to periplasm (AM6tex)
   Desmethylnoralfentanil (AM6) [extracellular space] <=> Desmethylnoralfentanil (AM6) [periplasm]

226. Carboxylamiodarone Glucuronide (M19) diffusion extracellular to periplasm (AMIO_C_GLCtex)
   Carboxylamiodarone Glucuronide (M19) [extracellular space] <=> Carboxylamiodarone Glucuronide (M19) [periplasm]

227. Glucuronate transport in via proton symport Carboxylamiodarone Glucuronide (M19), periplasmatic (AMIO_C_GLCt2pp)
   Carboxylamiodarone Glucuronide (M19) [periplasm] + H+ [periplasm] => Carboxylamiodarone Glucuronide (M19) [cytosol] + H+ [cytosol]

228. beta-glucuronidase reaction product export Carboxylamiodarone (M12), periplasmatic (AMIO_Ctepp)
   Carboxylamiodarone (M12) [cytosol] => Carboxylamiodarone (M12) [periplasm]

229. Carboxylamiodarone (M12) diffusion extracellular to periplasm (AMIO_Ctex)
   Carboxylamiodarone (M12) [extracellular space] <=> Carboxylamiodarone (M12) [periplasm]

230. Amiodarone Glucuronide (M16) diffusion extracellular to periplasm (AMIO_GLCtex)
   Amiodarone Glucuronide (M16) [extracellular space] <=> Amiodarone Glucuronide (M16) [periplasm]

231. Glucuronate transport in via proton symport Amiodarone Glucuronide (M16), periplasmatic (AMIO_GLCt2pp)
   Amiodarone Glucuronide (M16) [periplasm] + H+ [periplasm] => Amiodarone Glucuronide (M16) [cytosol] + H+ [cytosol]

232. beta-glucuronidase reaction product export Amiodarone, periplasmatic (AMIOtepp)
   Amiodarone [cytosol] => Amiodarone [periplasm]

233. Amiodarone diffusion extracellular to periplasm (AMIOtex)
   Amiodarone [extracellular space] <=> Amiodarone [periplasm]

234. Amantadine M6 Glucuronide diffusion extracellular to periplasm (AMNTD_M6_GLCtex)
   Amantadine M6 Glucuronide [extracellular space] <=> Amantadine M6 Glucuronide [periplasm]

235. Glucuronate transport in via proton symport Amantadine M6 Glucuronide, periplasmatic (AMNTD_M6_GLCt2pp)
   Amantadine M6 Glucuronide [periplasm] + H+ [periplasm] => Amantadine M6 Glucuronide [cytosol] + H+ [cytosol]

236. beta-glucuronidase reaction product export Oxidation Product Of M3 M6, periplasmatic (AMNTD_M6tepp)
   Oxidation Product Of M3 M6 [cytosol] => Oxidation Product Of M3 M6 [periplasm]

237. Oxidation Product Of M3 M6 diffusion extracellular to periplasm (AMNTD_M6tex)
   Oxidation Product Of M3 M6 [extracellular space] <=> Oxidation Product Of M3 M6 [periplasm]

238. 4-Aminobenzoylglycine Glucuronide diffusion extracellular to periplasm (AMN_B_GLY_GLCtex)
   4-Aminobenzoylglycine Glucuronide [extracellular space] <=> 4-Aminobenzoylglycine Glucuronide [periplasm]

239. Glucuronate transport in via proton symport 4-Aminobenzoylglycine Glucuronide, periplasmatic (AMN_B_GLY_GLCt2pp)
   4-Aminobenzoylglycine Glucuronide [periplasm] + H+ [periplasm] => 4-Aminobenzoylglycine Glucuronide [cytosol] + H+ [cytosol]

240. beta-glucuronidase reaction product export 4-Aminobenzoylglycine, periplasmatic (AMN_B_GLYtepp)
   4-Aminobenzoylglycine [cytosol] => 4-Aminobenzoylglycine [periplasm]

241. 4-Aminobenzoylglycine diffusion extracellular to periplasm (AMN_B_GLYtex)
   4-Aminobenzoylglycine [extracellular space] <=> 4-Aminobenzoylglycine [periplasm]

242. 7-Amino Nitrozepam diffusion extracellular to periplasm (ANZPtex)
   7-Amino Nitrozepam [extracellular space] <=> 7-Amino Nitrozepam [periplasm]

243. L-arabinose diffusion extracellular to periplasm (ARAB_Ltex)
   L-arabinose [extracellular space] <=> L-arabinose [periplasm]

244. L-arabinose transport via ABC system, periplasmatic (ARBabcpp), EC 3.6.3.17
   L-arabinose [periplasm] + ATP [cytosol] + H2O [cytosol] => ADP [cytosol] + L-arabinose [cytosol] + H+ [cytosol] + phosphate [cytosol]

245. L-arabinose transport via proton symport, periplasmatic (ARBt2rpp)
   L-arabinose [periplasm] + H+ [periplasm] <=> L-arabinose [cytosol] + H+ [cytosol]

246. Arbutin diffusion extracellular to periplasm (ARBTtex)
   Arbutin [extracellular space] <=> Arbutin [periplasm]

247. arbutin transport via PEP:Pyr PTS, periplasmatic (ARBTptspp)
   Arbutin [periplasm] + Phosphoenolpyruvate [cytosol] => Arbutin 6-phosphate [cytosol] + Pyruvate [cytosol]

248. L-arginine diffusion extracellular to periplasm (ARG_Ltex)
   L-arginine [extracellular space] <=> L-arginine [periplasm]

249. Y+Lat2 Utilized Transport, periplasmatic (r1667pp)
   L-arginine [periplasm] + Ornithine [cytosol] <=> L-arginine [cytosol] + Ornithine [periplasm]

250. ornithine transport via ABC system, periplasmatic (ORNabcpp), EC 3.6.3.21
   ATP [cytosol] + H2O [cytosol] + Ornithine [periplasm] => ADP [cytosol] + H+ [cytosol] + Ornithine [cytosol] + phosphate [cytosol]

251. putrescine/ornithine antiporter, periplasmatic (PTRCORNt7pp)
   Ornithine [cytosol] + Putrescine [periplasm] <=> Ornithine [periplasm] + Putrescine [cytosol]

252. Ornithine diffusion extracellular to periplasm (ORNtex)
   Ornithine [extracellular space] <=> Ornithine [periplasm]

253. putrescine excretion (cytosol to extracellular), periplasmatic (PTRCtex2pp)
   Putrescine [cytosol] => Putrescine [periplasm]

254. Putrescine-ABC transport, periplasmatic (PTRCabcpp), EC 3.6.3.31
   ATP [cytosol] + H2O [cytosol] + Putrescine [periplasm] => ADP [cytosol] + H+ [cytosol] + phosphate [cytosol] + Putrescine [cytosol]

255. putrescine transport in via proton symport, periplasmatic (PTRCt2pp)
   H+ [periplasm] + Putrescine [periplasm] => H+ [cytosol] + Putrescine [cytosol]

256. Putrescine diffusion extracellular to periplasm (PTRCtex)
   Putrescine [extracellular space] <=> Putrescine [periplasm]

257. L-asparagine diffusion extracellular to periplasm (ASN_Ltex)
   L-asparagine [extracellular space] <=> L-asparagine [periplasm]

258. L-asparagine reversible transport via proton symport, periplasmatic (ASNt2rpp)
   L-asparagine [periplasm] + H+ [periplasm] <=> L-asparagine [cytosol] + H+ [cytosol]

259. arsenite diffusion extracellular to periplasm (ASO3tex)
   arsenite [extracellular space] <=> arsenite [periplasm]

260. arsenite transport via diffusion, periplasmatic (ASO3tpp)
   arsenite [periplasm] <=> arsenite [cytosol]

261. arsenate diffusion extracellular to periplasm (ASO4tex)
   arsenate [extracellular space] <=> arsenate [periplasm]

262. Arsenate transport via permease, periplasmatic (ASO4tpp)
   arsenate [periplasm] <=> arsenate [cytosol]

263. L-aspartate diffusion extracellular to periplasm (ASP_Ltex)
   L-aspartate [extracellular space] <=> L-aspartate [periplasm]

264. L-aspartate transport via ABC system, periplasmatic (ASPabcpp), EC 3.6.3.21
   L-aspartate [periplasm] + ATP [cytosol] + H2O [cytosol] => ADP [cytosol] + L-aspartate [cytosol] + H+ [cytosol] + phosphate [cytosol]

265. Aspartate transport via proton symport (2 H) irreversible, periplasmatic (ASPt2_2ipp)
   L-aspartate [periplasm] + 2 H+ [periplasm] => L-aspartate [cytosol] + 2 H+ [cytosol]

266. L-asparate transport via proton symport (3 H), periplasmatic (ASPt2_3pp)
   L-aspartate [periplasm] + 3 H+ [periplasm] => L-aspartate [cytosol] + 3 H+ [cytosol]

267. beta-glucuronidase reaction product export atorvastatin-acid, periplasmatic (ATVACIDtepp)
   atorvastatin-acid [cytosol] => atorvastatin-acid [periplasm]

268. atorvastatin-acid diffusion extracellular to periplasm (ATVACIDtex)
   atorvastatin-acid [extracellular space] <=> atorvastatin-acid [periplasm]

269. atorvastatin-acyl-glucuronide / G2 diffusion extracellular to periplasm (ATVACYLGLUCtex)
   atorvastatin-acyl-glucuronide / G2 [extracellular space] <=> atorvastatin-acyl-glucuronide / G2 [periplasm]

270. Glucuronate transport in via proton symport atorvastatin-acyl-glucuronide / G2, periplasmatic (ATVACYLGLUCt2pp)
   atorvastatin-acyl-glucuronide / G2 [periplasm] + H+ [periplasm] => atorvastatin-acyl-glucuronide / G2 [cytosol] + H+ [cytosol]

271. atorvastatin-ether-glucuronide -G1 diffusion extracellular to periplasm (ATVETHGLUCtex)
   atorvastatin-ether-glucuronide -G1 [extracellular space] <=> atorvastatin-ether-glucuronide -G1 [periplasm]

272. Glucuronate transport in via proton symport atorvastatin-ether-glucuronide -G1, periplasmatic (ATVETHGLUCt2pp)
   atorvastatin-ether-glucuronide -G1 [periplasm] + H+ [periplasm] => atorvastatin-ether-glucuronide -G1 [cytosol] + H+ [cytosol]

273. atorvastatin-lactone-ether-glucuronide / G3 diffusion extracellular to periplasm (ATVLACGLUCtex)
   atorvastatin-lactone-ether-glucuronide / G3 [extracellular space] <=> atorvastatin-lactone-ether-glucuronide / G3 [periplasm]

274. Glucuronate transport in via proton symport atorvastatin-lactone-ether-glucuronide / G3, periplasmatic (ATVLACGLUCt2pp)
   atorvastatin-lactone-ether-glucuronide / G3 [periplasm] + H+ [periplasm] => atorvastatin-lactone-ether-glucuronide / G3 [cytosol] + H+ [cytosol]

275. beta-glucuronidase reaction product export atorvastatin-lactone, periplasmatic (ATVLACtepp)
   atorvastatin-lactone [cytosol] => atorvastatin-lactone [periplasm]

276. atorvastatin-lactone diffusion extracellular to periplasm (ATVLACtex)
   atorvastatin-lactone [extracellular space] <=> atorvastatin-lactone [periplasm]

277. Bis-(P-Hydroxy-Phenyl)-Pyridyl-2-Methane Glucuronide diffusion extracellular to periplasm (BHPM_GLCtex)
   Bis-(P-Hydroxy-Phenyl)-Pyridyl-2-Methane Glucuronide [extracellular space] <=> Bis-(P-Hydroxy-Phenyl)-Pyridyl-2-Methane Glucuronide [periplasm]

278. Glucuronate transport in via proton symport Bis-(P-Hydroxy-Phenyl)-Pyridyl-2-Methane Glucuronide, periplasmatic (BHPM_GLCt2pp)
   Bis-(P-Hydroxy-Phenyl)-Pyridyl-2-Methane Glucuronide [periplasm] + H+ [periplasm] => Bis-(P-Hydroxy-Phenyl)-Pyridyl-2-Methane Glucuronide [cytosol] + H+ [cytosol]

279. beta-glucuronidase reaction product export (Bis-(P-Hydroxyphenyl)-Pyridyl-2-Methane, periplasmatic (BHPMtepp)
   (Bis-(P-Hydroxyphenyl)-Pyridyl-2-Methane [cytosol] => (Bis-(P-Hydroxyphenyl)-Pyridyl-2-Methane [periplasm]

280. (Bis-(P-Hydroxyphenyl)-Pyridyl-2-Methane diffusion extracellular to periplasm (BHPMtex)
   (Bis-(P-Hydroxyphenyl)-Pyridyl-2-Methane [extracellular space] <=> (Bis-(P-Hydroxyphenyl)-Pyridyl-2-Methane [periplasm]

281. beta-glucuronidase reaction product export BILR 355, periplasmatic (BILR_355tepp)
   BILR 355 [cytosol] => BILR 355 [periplasm]

282. BILR 355 diffusion extracellular to periplasm (BILR_355tex)
   BILR 355 [extracellular space] <=> BILR 355 [periplasm]

283. BILR M10 diffusion extracellular to periplasm (BILR_M10tex)
   BILR M10 [extracellular space] <=> BILR M10 [periplasm]

284. Glucuronate transport in via proton symport BILR M10, periplasmatic (BILR_M10t2pp)
   BILR M10 [periplasm] + H+ [periplasm] => BILR M10 [cytosol] + H+ [cytosol]

285. BILR M12 diffusion extracellular to periplasm (BILR_M12tex)
   BILR M12 [extracellular space] <=> BILR M12 [periplasm]

286. Glucuronate transport in via proton symport BILR M12, periplasmatic (BILR_M12t2pp)
   BILR M12 [periplasm] + H+ [periplasm] => BILR M12 [cytosol] + H+ [cytosol]

287. beta-glucuronidase reaction product export BILR M14, periplasmatic (BILR_M14tepp)
   BILR M14 [cytosol] => BILR M14 [periplasm]

288. BILR M14 diffusion extracellular to periplasm (BILR_M14tex)
   BILR M14 [extracellular space] <=> BILR M14 [periplasm]

289. BILR M15 diffusion extracellular to periplasm (BILR_M15tex)
   BILR M15 [extracellular space] <=> BILR M15 [periplasm]

290. Glucuronate transport in via proton symport BILR M15, periplasmatic (BILR_M15t2pp)
   BILR M15 [periplasm] + H+ [periplasm] => BILR M15 [cytosol] + H+ [cytosol]

291. BILR M16 diffusion extracellular to periplasm (BILR_M16tex)
   BILR M16 [extracellular space] <=> BILR M16 [periplasm]

292. Glucuronate transport in via proton symport BILR M16, periplasmatic (BILR_M16t2pp)
   BILR M16 [periplasm] + H+ [periplasm] => BILR M16 [cytosol] + H+ [cytosol]

293. beta-glucuronidase reaction product export BILR M7, periplasmatic (BILR_M7tepp)
   BILR M7 [cytosol] => BILR M7 [periplasm]

294. BILR M7 diffusion extracellular to periplasm (BILR_M7tex)
   BILR M7 [extracellular space] <=> BILR M7 [periplasm]

295. Bosentan Glucuronide diffusion extracellular to periplasm (BSN_GLCtex)
   Bosentan Glucuronide [extracellular space] <=> Bosentan Glucuronide [periplasm]

296. Glucuronate transport in via proton symport Bosentan Glucuronide, periplasmatic (BSN_GLCt2pp)
   Bosentan Glucuronide [periplasm] + H+ [periplasm] => Bosentan Glucuronide [cytosol] + H+ [cytosol]

297. beta-glucuronidase reaction product export Bosentan, periplasmatic (BSNtepp)
   Bosentan [cytosol] => Bosentan [periplasm]

298. Bosentan diffusion extracellular to periplasm (BSNtex)
   Bosentan [extracellular space] <=> Bosentan [periplasm]

299. Biotin diffusion extracellular to periplasm (BTNtex)
   Biotin [extracellular space] <=> Biotin [periplasm]

300. Biotin uptake via permease (reversible), periplasmatic (BTNT5rpp)
   Biotin [periplasm] <=> Biotin [cytosol]

301. butanesulfonate diffusion extracellular to periplasm (BUTSO3tex)
   butanesulfonate [extracellular space] <=> butanesulfonate [periplasm]

302. butanesulfonate transport via ABC system, periplasmatic (BUTSO3abcpp)
   ATP [cytosol] + butanesulfonate [periplasm] + H2O [cytosol] => ADP [cytosol] + butanesulfonate [cytosol] + H+ [cytosol] + phosphate [cytosol]

303. Benzamide transport via proton symport, periplasm (BZAMt2rpp)
   Benzamide [periplasm] + H+ [periplasm] <=> Benzamide [cytosol] + H+ [cytosol]

304. Benzoic Acid Glucuronide diffusion extracellular to periplasm (BZ_GLCtex)
   Benzoic Acid Glucuronide [extracellular space] <=> Benzoic Acid Glucuronide [periplasm]

305. Glucuronate transport in via proton symport Benzoic Acid Glucuronide, periplasmatic (BZ_GLCt2pp)
   Benzoic Acid Glucuronide [periplasm] + H+ [periplasm] => Benzoic Acid Glucuronide [cytosol] + H+ [cytosol]

306. beta-glucuronidase reaction product export Benzoate, periplasmatic (BZtepp)
   benzoate [cytosol] => benzoate [periplasm]

307. benzoate diffusion extracellular to periplasm (BZtex)
   benzoate [extracellular space] <=> benzoate [periplasm]

308. chenodeoxycholate diffusion extracellular to periplasm (C02528tex)
   chenodeoxycholate [extracellular space] <=> chenodeoxycholate [periplasm]

309. Bile acid transport, chenodeoxycholate, periplasmatic (BIACt2pp)
   chenodeoxycholate [periplasm] + H+ [periplasm] <=> chenodeoxycholate [cytosol] + H+ [cytosol]

310. calcium(2+) diffusion extracellular to periplasm (CA2tex), EC 3.6.3.8
   calcium(2+) [extracellular space] <=> calcium(2+) [periplasm]

311. Calcium transport via proton antiport, irreversible, periplasmatic (CAt4ipp)
   calcium(2+) [periplasm] + H+ [cytosol] => calcium(2+) [cytosol] + H+ [periplasm]

312. S-carboxy ibuprofen glucuronide diffusion extracellular to periplasm (CARIBUPGLU_Stex)
   S-carboxy ibuprofen glucuronide [extracellular space] <=> S-carboxy ibuprofen glucuronide [periplasm]

313. Glucuronate transport in via proton symport (in),S-carboxy ibuprofen glucuronide, periplasmatic (CARIBUPGLU_St2pp)
   S-carboxy ibuprofen glucuronide [periplasm] + H+ [periplasm] => S-carboxy ibuprofen glucuronide [cytosol] + H+ [cytosol]

314. beta-glucuronidase reaction product export,S-carboxy ibuprofen, periplasmatic (CARIBUP_Stepp)
   S-carboxy ibuprofen [cytosol] => S-carboxy ibuprofen [periplasm]

315. S-carboxy ibuprofen diffusion extracellular to periplasm (CARIBUP_Stex)
   S-carboxy ibuprofen [extracellular space] <=> S-carboxy ibuprofen [periplasm]

316. Cob(I)alamin diffusion extracellular to periplasm (CBL1tex)
   Cob(I)alamin [extracellular space] <=> Cob(I)alamin [periplasm]

317. Cob(1)alamin transport via ABC system, periplasmatic (CBL1abcpp), EC 3.6.3.33
   ATP [cytosol] + Cob(I)alamin [periplasm] + H2O [cytosol] => ADP [cytosol] + Cob(I)alamin [cytosol] + H+ [cytosol] + phosphate [cytosol]

318. Cobalamin secretion, periplasmatic (CBl1tepp)
   Cob(I)alamin [cytosol] => Cob(I)alamin [periplasm]

319. Cob(II)alamin diffusion extracellular to periplasm (CBL2tex)
   Cob(II)alamin [extracellular space] <=> Cob(II)alamin [periplasm]

320. Cob(II)alamin transport via ABC system, periplasmatic (CBL2abcpp)
   ATP [cytosol] + Cob(II)alamin [periplasm] + H2O [cytosol] => ADP [cytosol] + Cob(II)alamin [cytosol] + H+ [cytosol] + phosphate [cytosol]

321. Carbamazepine Glucuronide diffusion extracellular to periplasm (CBZ_GLCtex)
   Carbamazepine Glucuronide [extracellular space] <=> Carbamazepine Glucuronide [periplasm]

322. Glucuronate transport in via proton symport Carbamazepine Glucuronide, periplasmatic (CBZ_GLCt2pp)
   Carbamazepine Glucuronide [periplasm] + H+ [periplasm] => Carbamazepine Glucuronide [cytosol] + H+ [cytosol]

323. beta-glucuronidase reaction product export Carbamazepine, periplasmatic (CBZtepp)
   Carbamazepine [cytosol] => Carbamazepine [periplasm]

324. Carbamazepine diffusion extracellular to periplasm (CBZtex)
   Carbamazepine [extracellular space] <=> Carbamazepine [periplasm]

325. cadmium transport out via ABC system, periplasmatic (CD2abc1pp)
   ATP [cytosol] + Cadmium [cytosol] + H2O [cytosol] => ADP [cytosol] + Cadmium [periplasm] + H+ [cytosol] + phosphate [cytosol]

326. Cadmium diffusion extracellular to periplasm (CD2tex)
   Cadmium [extracellular space] <=> Cadmium [periplasm]

327. CD6168 Glucuronide diffusion extracellular to periplasm (CD6168_GLCtex)
   CD6168 Glucuronide [extracellular space] <=> CD6168 Glucuronide [periplasm]

328. Glucuronate transport in via proton symport CD6168 Glucuronide, periplasmatic (CD6168_GLCt2pp)
   CD6168 Glucuronide [periplasm] + H+ [periplasm] => CD6168 Glucuronide [cytosol] + H+ [cytosol]

329. beta-glucuronidase reaction product export CD6168, periplasmatic (CD6168tepp)
   CD6168 [cytosol] => CD6168 [periplasm]

330. CD6168 diffusion extracellular to periplasm (CD6168tex)
   CD6168 [extracellular space] <=> CD6168 [periplasm]

331. cellobiose diffusion extracellular to periplasm (CELLBtex)
   cellobiose [extracellular space] <=> cellobiose [periplasm]

332. cellobiose transport via PEPPyr PTS, periplasmatic (CELBptspp)
   cellobiose [periplasm] + Phosphoenolpyruvate [cytosol] => 6-Phospho-beta-D-glucosyl-(1,4)-D-glucose [cytosol] + Pyruvate [cytosol]

333. L-cysteinylglycine diffusion extracellular to periplasm (CGLYtex)
   L-cysteinylglycine [extracellular space] <=> L-cysteinylglycine [periplasm]

334. L-cysteinylglycine transport via ABC system, periplasmatic (CGLYabcpp)
   ATP [cytosol] + L-cysteinylglycine [periplasm] + H2O [cytosol] => ADP [cytosol] + L-cysteinylglycine [cytosol] + H+ [cytosol] + phosphate [cytosol]

335. Chloramphenicol 3-Glucuronide diffusion extracellular to periplasm (CHLPHNCL_GLCtex)
   Chloramphenicol 3-Glucuronide [extracellular space] <=> Chloramphenicol 3-Glucuronide [periplasm]

336. Glucuronate transport in via proton symport Chloramphenicol 3-Glucuronide, periplasmatic (CHLPHNCL_GLCt2pp)
   Chloramphenicol 3-Glucuronide [periplasm] + H+ [periplasm] => Chloramphenicol 3-Glucuronide [cytosol] + H+ [cytosol]

337. beta-glucuronidase reaction product export Chloramphenicol, periplasmatic (CHLPHNCLtepp)
   Chloramphenicol [cytosol] => Chloramphenicol [periplasm]

338. Chloramphenicol diffusion extracellular to periplasm (CHLPHNCLtex)
   Chloramphenicol [extracellular space] <=> Chloramphenicol [periplasm]

339. Cholate diffusion extracellular to periplasm (CHOLATEtex)
   Cholate [extracellular space] <=> Cholate [periplasm]

340. Bile acid transport, cholate, periplasmatic (BIACt1pp)
   Cholate [periplasm] + H+ [periplasm] <=> Cholate [cytosol] + H+ [cytosol]

341. Choline diffusion extracellular to periplasm (CHOLtex)
   Choline [extracellular space] <=> Choline [periplasm]

342. choline transport via proton symport, reversible, periplasmatic (CHLt2rpp)
   Choline [periplasm] + H+ [periplasm] <=> Choline [cytosol] + H+ [cytosol]

343. Citrate diffusion extracellular to periplasm (CITtex)
   Citrate [extracellular space] <=> Citrate [periplasm]

344. Citrate transport via succinate antiport, periplasmatic (CITt7pp)
   Citrate [periplasm] + Succinate [cytosol] <=> Citrate [cytosol] + Succinate [periplasm]

345. succinate transport via proton symport (2 H), periplasmatic (SUCCt2_2pp)
   2 H+ [periplasm] + Succinate [periplasm] => 2 H+ [cytosol] + Succinate [cytosol]

346. Succinate transport via diffusion, periplasmatic (SUCCtpp)
   Succinate [cytosol] <=> Succinate [periplasm]

347. Succintate transport via proton symport (3 H), periplasmatic (SUCCt2_3pp)
   3 H+ [periplasm] + Succinate [periplasm] => 3 H+ [cytosol] + Succinate [cytosol]

348. Succinate diffusion extracellular to periplasm (SUCCtex)
   Succinate [extracellular space] <=> Succinate [periplasm]

349. iron (III) dicitrate transport via ABC system, periplasmatic (FEDCabcpp)
   ATP [cytosol] + 2 Citrate [periplasm] + Fe3+ [periplasm] + H2O [cytosol] => ADP [cytosol] + 2 Citrate [cytosol] + Fe3+ [cytosol] + H+ [cytosol] + phosphate [cytosol]

350. Carboxycelecoxib Glucuronide diffusion extracellular to periplasm (CLCXB_C_GLCtex)
   Carboxycelecoxib Glucuronide [extracellular space] <=> Carboxycelecoxib Glucuronide [periplasm]

351. Glucuronate transport in via proton symport Carboxycelecoxib Glucuronide, periplasmatic (CLCXB_C_GLCt2pp)
   Carboxycelecoxib Glucuronide [periplasm] + H+ [periplasm] => Carboxycelecoxib Glucuronide [cytosol] + H+ [cytosol]

352. beta-glucuronidase reaction product export Carboxycelecoxib, periplasmatic (CLCXB_Ctepp)
   Carboxycelecoxib [cytosol] => Carboxycelecoxib [periplasm]

353. Carboxycelecoxib diffusion extracellular to periplasm (CLCXB_Ctex)
   Carboxycelecoxib [extracellular space] <=> Carboxycelecoxib [periplasm]

354. Celecoxib Glucuronide diffusion extracellular to periplasm (CLCXB_GLCtex)
   Celecoxib Glucuronide [extracellular space] <=> Celecoxib Glucuronide [periplasm]

355. Glucuronate transport in via proton symport Celecoxib Glucuronide, periplasmatic (CLCXB_GLCt2pp)
   Celecoxib Glucuronide [periplasm] + H+ [periplasm] => Celecoxib Glucuronide [cytosol] + H+ [cytosol]

356. beta-glucuronidase reaction product export Celecoxib, periplasmatic (CLCXBtepp)
   Celecoxib [cytosol] => Celecoxib [periplasm]

357. Celecoxib diffusion extracellular to periplasm (CLCXBtex)
   Celecoxib [extracellular space] <=> Celecoxib [periplasm]

358. beta-glucuronidase reaction product export Clopidogrel Carboxylic Acid, periplasmatic (CLOBI_Ctepp)
   Clopidogrel Carboxylic Acid [cytosol] => Clopidogrel Carboxylic Acid [periplasm]

359. Clopidogrel Carboxylic Acid diffusion extracellular to periplasm (CLOBI_Ctex)
   Clopidogrel Carboxylic Acid [extracellular space] <=> Clopidogrel Carboxylic Acid [periplasm]

360. Clopidogrel Acyl-Beta-D-Glucuronide diffusion extracellular to periplasm (CLOBI_GLCtex)
   Clopidogrel Acyl-Beta-D-Glucuronide [extracellular space] <=> Clopidogrel Acyl-Beta-D-Glucuronide [periplasm]

361. Glucuronate transport in via proton symport Clopidogrel Acyl-Beta-D-Glucuronide, periplasmatic (CLOBI_GLCt2pp)
   Clopidogrel Acyl-Beta-D-Glucuronide [periplasm] + H+ [periplasm] => Clopidogrel Acyl-Beta-D-Glucuronide [cytosol] + H+ [cytosol]

362. Chloride diffusion extracellular to periplasm (CLtex)
   Chloride [extracellular space] <=> Chloride [periplasm]

363. Major Facilitator(MFS) TCDB:2.A.1.14.6, periplasmatic (r2137pp)
   Chloride [periplasm] <=> Chloride [cytosol]

364. carbon dioxide diffusion extracellular to periplasm (CO2tex)
   CO2 [extracellular space] <=> CO2 [periplasm]

365. CO2 Transporter via Diffusion, periplasmatic (CO2tpp)
   CO2 [periplasm] <=> CO2 [cytosol]

366. Co2+ diffusion extracellular to periplasm (COBALT2tex)
   Co2+ [extracellular space] <=> Co2+ [periplasm]

367. cobalt transport in/out via permease (no H+), periplasmatic (COBALTt5pp)
   Co2+ [cytosol] <=> Co2+ [periplasm]

368. L-Carnitine diffusion extracellular to periplasm (CRNtex)
   L-Carnitine [extracellular space] <=> L-Carnitine [periplasm]

369. Carnitine/butyrobetaine antiporter, periplasmatic (CRNt7pp)
   L-Carnitine [periplasm] + gamma-butyrobetaine [cytosol] <=> L-Carnitine [cytosol] + gamma-butyrobetaine [periplasm]

370. gamma-butyrobetaine diffusion extracellular to periplasm (GBBTNtex)
   gamma-butyrobetaine [extracellular space] <=> gamma-butyrobetaine [periplasm]

371. beta-glucuronidase reaction product export cerivastatin-M1, periplasmatic (CRVSM1tepp)
   cerivastatin-M1 [cytosol] => cerivastatin-M1 [periplasm]

372. cerivastatin-M1 diffusion extracellular to periplasm (CRVSM1tex)
   cerivastatin-M1 [extracellular space] <=> cerivastatin-M1 [periplasm]

373. beta-glucuronidase reaction product export cerivastatin-M23, periplasmatic (CRVSM23tepp)
   cerivastatin-M23 [cytosol] => cerivastatin-M23 [periplasm]

374. cerivastatin-M23 diffusion extracellular to periplasm (CRVSM23tex)
   cerivastatin-M23 [extracellular space] <=> cerivastatin-M23 [periplasm]

375. cytosine diffusion extracellular to periplasm (CSNtex)
   cytosine [extracellular space] <=> cytosine [periplasm]

376. cytosine transport in via proton symport, periplasmatic (CSNt2pp)
   cytosine [periplasm] + H+ [periplasm] => cytosine [cytosol] + H+ [cytosol]